One subsystem of iMOLT4 (opencobra/cobratoolbox), a genome-scale metabolic model of Homo sapiens: 15 reactions and 15 genes.

- ATP(4-) + Deoxyribose => H+ + ADP + 2-Deoxy-D-ribose 5-phosphate in the cytosol. Deoxyribokinase (EC 2.7.1.15), encoded by RBKS.
- 2-Deoxy-D-ribose 5-phosphate => Acetaldehyde + Glyceraldehyde 3-phosphate in the cytosol. Deoxyribose-phosphate aldolase (EC 4.1.2.4), no gene assigned.
- Glyceraldehyde 3-phosphate + Sedoheptulose 7-phosphate <=> D-Fructose 6-phosphate + D-Erythrose 4-phosphate in the cytosol. Transaldolase (EC 2.2.1.2), encoded by TALDO1.
- D-xylulose 5-phosphate(2-) + D-Erythrose 4-phosphate <=> Glyceraldehyde 3-phosphate + D-Fructose 6-phosphate in the cytosol. Transketolase (EC 2.2.1.1), encoded by (TKT) or (TKTL2) or (TKTL1).
- alpha-D-Ribose 5-phosphate + D-xylulose 5-phosphate(2-) <=> Glyceraldehyde 3-phosphate + Sedoheptulose 7-phosphate in the cytosol. Transketolase (EC 2.2.1.1), encoded by (TKT) or (TKTL2) or (TKTL1).
- NAD+ + D-Glucose 6-phosphate => H+ + NADH + 6-phospho-D-glucono-1,5-lactone in the endoplasmic reticulum. Glucose-6-phosphate dehydrogenase, endoplasmic reticulum (EC 1.1.1.363, 1.1.1.388), encoded by H6PD.
- NAD+ + D-Glucose 6-phosphate <=> H+ + NADH + 6-phospho-D-glucono-1,5-lactone in the endoplasmic reticulum. G6PDH1rer, encoded by H6PD.
- NADP+ + D-Glucose 6-phosphate <=> H+ + NADPH + 6-phospho-D-glucono-1,5-lactone in the endoplasmic reticulum. G6PDH2rer, encoded by H6PD.
- NADP+ + D-Glucose 6-phosphate <=> H+ + NADPH + 6-phospho-D-glucono-1,5-lactone in the cytosol. Glucose 6-phosphate dehydrogenase (EC 1.1.1.363, 1.1.1.49), encoded by G6PD.
- H2O + 6-phospho-D-glucono-1,5-lactone => H+ + 6-Phospho-D-gluconate in the cytosol. 6-phosphogluconolactonase (EC 3.1.1.31), encoded by PGLS.
- NADP+ + 6-Phospho-D-gluconate => NADPH + CO2 + D-ribulose 5-phosphate(2-) in the cytosol. Phosphogluconate dehydrogenase (EC 1.1.1.351, 1.1.1.44), encoded by PGD.
- D-ribulose 5-phosphate(2-) <=> D-xylulose 5-phosphate(2-) in the cytosol. Ribulose 5-phosphate 3-epimerase (EC 5.1.3.1), encoded by (RPE) or (RPE).
- alpha-D-Ribose 5-phosphate <=> D-ribulose 5-phosphate(2-) in the cytosol. Ribose-5-phosphate isomerase (EC 5.3.1.6), encoded by RPIA.
- alpha-D-Ribose 1-phosphate <=> alpha-D-Ribose 5-phosphate in the cytosol. Phosphopentomutase (EC 5.4.2, 5.4.2.2, 5.4.2.7), encoded by PGM1.
- ATP(4-) + alpha-D-Ribose 5-phosphate <=> H+ + AMP + 5-Phospho-alpha-D-ribose 1-diphosphate in the cytosol. Phosphoribosylpyrophosphate synthetase (EC 2.7.6.1), encoded by (PRPS1L1) or (PRPS1) or (PRPS1L1) or (PRPS2).

Subsystem: Pentose Phosphate Pathway